Lysine metabolism in Sarcina nov ERR1203922
Subsystem of AGORA2 Sarcina nov ERR1203922, a genome-scale metabolic model of Sarcina nov ERR1203922, version 2.01. It holds 6 reactions and 6 genes.

1. Acetyl-L,L-diaminopimelate aminotransferase (ACEDIPIT), EC 2.6.1.-
   2-Oxoglutarate + N6-Acetyl-LL-2,6-diaminoheptanedioate <=> N Acetyl L 2 amino 6 oxopimelate + L-glutamate  (cytosol)
   Genes: ERR1203922.contigs.RAST.CDS.2588 or ERR1203922.contigs.RAST.CDS.1170

2. N-acetyl-L,L-diaminopimelate deacetylase irreversible (DAPDAi)
   H2O + N6-Acetyl-LL-2,6-diaminoheptanedioate => LL-2,6-Diaminoheptanedioate + Acetate  (cytosol)
   Genes: ERR1203922.contigs.RAST.CDS.2292

3. diaminopimelate epimerase (DAPE), EC 5.1.1.7
   LL-2,6-Diaminoheptanedioate <=> meso-2,6-Diaminoheptanedioate  (cytosol)
   Genes: ERR1203922.contigs.RAST.CDS.2646

4. diaminopimelate decarboxylase (DAPDC), EC 4.1.1.20
   meso-2,6-Diaminoheptanedioate + H+ => CO2 + L-lysine  (cytosol)
   Genes: ERR1203922.contigs.RAST.CDS.1294

5. lysine decarboxylase (LYSDC), EC 4.1.1.18
   H+ + L-lysine => 1,5-Diaminopentane + CO2  (cytosol)
   Genes: ERR1203922.contigs.RAST.CDS.617

6. L-2-Amino-6-oxopimelate conversion to 2,3,4,5-Tetrahydrodipicolinate (spontaneous) (L2A6ODs)
   L-2-Amino-6-oxopimelate => H2O + H+ + 2,3,4,5-Tetrahydrodipicolinate  (cytosol)